Cardiolipin Biosynthesis CL(i-13:0/a-21:0/i-20:0/i-13:0)[rac] (SMP0370743)

Organism: Homo sapiens
Category: Metabolite Pathway / Metabolic

Description:
Cardiolipin (CL) is an important component of the inner mitochondrial membrane where it constitutes about 20% of the total lipid composition. It is essential for the optimal function of numerous enzymes that are involved in mitochondrial energy metabolism (Wikipedia). Cardiolipin biosynthesis occurs mainly in the mitochondria, but there also exists an alternative synthesis route for CDP-diacylglycerol that takes place in the endoplasmic reticulum. This second route may supplement this pathway. All membrane-localized enzymes are coloured dark green in the image. First, dihydroxyacetone phosphate (or glycerone phosphate) from glycolysis is used by the cytosolic enzyme glycerol-3-phosphate dehydrogenase [NAD(+)] to synthesize sn-glycerol 3-phosphate. Second, the mitochondrial outer membrane enzyme glycerol-3-phosphate acyltransferase esterifies an acyl-group to the sn-1 position of sn-glycerol 3-phosphate to form 1-acyl-sn-glycerol 3-phosphate (lysophosphatidic acid or LPA). Third, the enzyme 1-acyl-sn-glycerol-3-phosphate acyltransferase converts LPA into phosphatidic acid (PA or 1,2-diacyl-sn-glycerol 3-phosphate) by esterifying an acyl-group to the sn-2 position of the glycerol backbone. PA is then transferred to the inner mitochondrial membrane to continue cardiolipin synthesis. Fourth, magnesium-dependent phosphatidate cytidylyltransferase catalyzes the conversion of PA into CDP-diacylglycerol. Fifth, CDP-diacylglycerol--glycerol-3-phosphate 3-phosphatidyltransferase synthesizes phosphatidylglycerophosphate (PGP). Sixth, phosphatidylglycerophosphatase and protein-tyrosine phosphatase dephosphorylates PGP to form phosphatidylglycerol (PG). Last, cardiolipin synthase catalyzes the synthesis of cardiolipin by transferring a phosphatidyl group from a second CDP-diacylglycerol to PG. It requires a divalent metal cation cofactor.

Proteins:
Glycerol-3-phosphate dehydrogenase [NAD(+)], cytoplasmic (GPD1, P21695); 1-Acyl-sn-glycerol-3-phosphate acyltransferase epsilon (AGPAT5, Q9NUQ2); Phosphatidate cytidylyltransferase 2 (CDS2, O95674); CDP-diacylglycerol--glycerol-3-phosphate 3-phosphatidyltransferase, mitochondrial (PGS1, Q32NB8); Phosphatidylglycerophosphatase and protein-tyrosine phosphatase 1 (PTPMT1, Q8WUK0); Cardiolipin synthase (CRLS1, Q9UJA2); Glycerol-3-phosphate acyltransferase

Genes in the diagram:
GPAM

Metabolites:
Anteisoheneicosanoyl-CoA; CDP-DG(i-13:0/a-21:0); CDP-DG(i-20:0/i-13:0); Coenzyme A; Cytidine monophosphate; Cytidine triphosphate; Dihydroxyacetone phosphate; Glycerol 3-phosphate; Hydrogen Ion; Isotridecanoyl-CoA; LysoPA(i-13:0/0:0); NAD; NADH; PA(i-13:0/a-21:0); PG(16:0/16:0); PGP(i-13:0/a-21:0); Phosphate; Pyrophosphate; Water

Reactions among these elements:
1. Dihydroxyacetone phosphate + NADH => Glycerol 3-phosphate + NAD; catalysed by Glycerol-3-phosphate dehydrogenase [NAD(+)], cytoplasmic (GPD1)
2. Isotridecanoyl-CoA + Glycerol 3-phosphate => Coenzyme A + LysoPA(i-13:0/0:0); catalysed by Glycerol-3-phosphate acyltransferase (GPAM)
3. LysoPA(i-13:0/0:0) + Anteisoheneicosanoyl-CoA => PA(i-13:0/a-21:0) + Coenzyme A; catalysed by 1-Acyl-sn-glycerol-3-phosphate acyltransferase epsilon (AGPAT5)
4. Cytidine triphosphate + PA(i-13:0/a-21:0) => Pyrophosphate + CDP-DG(i-13:0/a-21:0); catalysed by Phosphatidate cytidylyltransferase 2 (CDS2)
5. CDP-DG(i-13:0/a-21:0) + Glycerol 3-phosphate => PGP(i-13:0/a-21:0) + Cytidine monophosphate; catalysed by CDP-diacylglycerol--glycerol-3-phosphate 3-phosphatidyltransferase, mitochondrial (PGS1)

References:
PMID 16678169, PMID 21173190, PMID 22409430, PMID 16460752, PMID 24549054, PMID 7772607, PMID 14702039, PMID 17974005